A KEGG organism pathway
Organism: Aminobacterium sp. MB27-C1 (Prokaryotes > Bacteria > Synergistota > Aminobacterium)
Projected from a reference pathway through KEGG orthologs, so not all of it need apply to this organism.

## Reaction sequence 1
1) Acetyl-[acyl-carrier protein] + Malonyl-[acyl-carrier protein] => Acetoacetyl-[acp]. Acetyl-[acyl-carrier protein] + Malonyl-[acyl-carrier protein] <=> Acetoacetyl-[acp] + CO2 + Acyl-carrier protein (R04355, EC 2.3.1.179). Catalysed by 3-oxoacyl-[acyl-carrier-protein] synthase II: fabF (RBH88_04830).
2) Acetoacetyl-[acp] => (3R)-3-Hydroxybutanoyl-[acyl-carrier protein]. (3R)-3-Hydroxybutanoyl-[acyl-carrier protein] + NADP+ <=> Acetoacetyl-[acp] + NADPH + H+ (R04533, EC 1.1.1.100). Catalysed by 3-oxoacyl-[acyl-carrier protein] reductase: fabG (RBH88_03125), fabG (RBH88_04820), RBH88_11210, RBH88_11305.
3) (3R)-3-Hydroxybutanoyl-[acyl-carrier protein] => But-2-enoyl-[acyl-carrier protein]. (3R)-3-Hydroxybutanoyl-[acyl-carrier protein] <=> But-2-enoyl-[acyl-carrier protein] + H2O (R04428, EC 4.2.1.59). Catalysed by 3-hydroxyacyl-[acyl-carrier-protein] dehydratase: fabZ (RBH88_02320).
4) But-2-enoyl-[acyl-carrier protein] => Butyryl-[acp]. Butyryl-[acp] + NAD+ <=> But-2-enoyl-[acyl-carrier protein] + NADH + H+ (R04429, EC 1.3.1.9). Catalysed by enoyl-[acyl-carrier protein] reductase II: fabK (RBH88_04810).
5) Butyryl-[acp] + Malonyl-[acyl-carrier protein] => 3-Oxohexanoyl-[acp]. Butyryl-[acp] + Malonyl-[acyl-carrier protein] <=> 3-Oxohexanoyl-[acp] + CO2 + Acyl-carrier protein (R04952, EC 2.3.1.179). Catalysed by 3-oxoacyl-[acyl-carrier-protein] synthase II: fabF.
6) 3-Oxohexanoyl-[acp] => (3R)-3-Hydroxyhexanoyl-[acyl-carrier protein]. (3R)-3-Hydroxyhexanoyl-[acyl-carrier protein] + NADP+ <=> 3-Oxohexanoyl-[acp] + NADPH + H+ (R04953, EC 1.1.1.100). Catalysed by 3-oxoacyl-[acyl-carrier protein] reductase: fabG, RBH88_11210, RBH88_11305.
7) (3R)-3-Hydroxyhexanoyl-[acyl-carrier protein] => trans-Hex-2-enoyl-[acp]. (3R)-3-Hydroxyhexanoyl-[acyl-carrier protein] <=> trans-Hex-2-enoyl-[acp] + H2O (R04954, EC 4.2.1.59). Catalysed by 3-hydroxyacyl-[acyl-carrier-protein] dehydratase: fabZ.
8) trans-Hex-2-enoyl-[acp] => Hexanoyl-[acp]. Hexanoyl-[acp] + NAD+ <=> trans-Hex-2-enoyl-[acp] + NADH + H+ (R04955, EC 1.3.1.9). Catalysed by enoyl-[acyl-carrier protein] reductase II: fabK.
9) Hexanoyl-[acp] + Malonyl-[acyl-carrier protein] => 3-Oxooctanoyl-[acp]. Hexanoyl-[acp] + Malonyl-[acyl-carrier protein] <=> 3-Oxooctanoyl-[acp] + CO2 + Acyl-carrier protein (R04957, EC 2.3.1.179). Catalysed by 3-oxoacyl-[acyl-carrier-protein] synthase II: fabF.
10) 3-Oxooctanoyl-[acp] => (3R)-3-Hydroxyoctanoyl-[acyl-carrier protein]. (3R)-3-Hydroxyoctanoyl-[acyl-carrier protein] + NADP+ <=> 3-Oxooctanoyl-[acp] + NADPH + H+ (R04536, EC 1.1.1.100). Catalysed by 3-oxoacyl-[acyl-carrier protein] reductase: fabG, RBH88_11210, RBH88_11305.
11) (3R)-3-Hydroxyoctanoyl-[acyl-carrier protein] => trans-Oct-2-enoyl-[acp]. (3R)-3-Hydroxyoctanoyl-[acyl-carrier protein] <=> trans-Oct-2-enoyl-[acp] + H2O (R04537, EC 4.2.1.59). Catalysed by 3-hydroxyacyl-[acyl-carrier-protein] dehydratase: fabZ.
12) trans-Oct-2-enoyl-[acp] => Octanoyl-[acp]. Octanoyl-[acp] + NAD+ <=> trans-Oct-2-enoyl-[acp] + NADH + H+ (R04958, EC 1.3.1.9). Catalysed by enoyl-[acyl-carrier protein] reductase II: fabK.
13) Octanoyl-[acp] + Malonyl-[acyl-carrier protein] => 3-Oxodecanoyl-[acp]. Octanoyl-[acp] + Malonyl-[acyl-carrier protein] <=> 3-Oxodecanoyl-[acp] + CO2 + Acyl-carrier protein (R04960, EC 2.3.1.179). Catalysed by 3-oxoacyl-[acyl-carrier-protein] synthase II: fabF.
14) 3-Oxodecanoyl-[acp] => (3R)-3-Hydroxydecanoyl-[acyl-carrier protein]. (3R)-3-Hydroxydecanoyl-[acyl-carrier protein] + NADP+ <=> 3-Oxodecanoyl-[acp] + NADPH (R04534, EC 1.1.1.100). Catalysed by 3-oxoacyl-[acyl-carrier protein] reductase: fabG, RBH88_11210, RBH88_11305.
15) (3R)-3-Hydroxydecanoyl-[acyl-carrier protein] => trans-Dec-2-enoyl-[acp]. (3R)-3-Hydroxydecanoyl-[acyl-carrier protein] <=> trans-Dec-2-enoyl-[acp] + H2O (R04535, EC 4.2.1.59). Catalysed by 3-hydroxyacyl-[acyl-carrier-protein] dehydratase: fabZ.
16) trans-Dec-2-enoyl-[acp] => Decanoyl-[acp]. Decanoyl-[acp] + NAD+ <=> trans-Dec-2-enoyl-[acp] + NADH + H+ (R04961, EC 1.3.1.9). Catalysed by enoyl-[acyl-carrier protein] reductase II: fabK.
17) Decanoyl-[acp] + Malonyl-[acyl-carrier protein] => 3-Oxododecanoyl-[acp]. Decanoyl-[acp] + Malonyl-[acyl-carrier protein] <=> 3-Oxododecanoyl-[acp] + CO2 + Acyl-carrier protein (R04963, EC 2.3.1.179). Catalysed by 3-oxoacyl-[acyl-carrier-protein] synthase II: fabF.
18) 3-Oxododecanoyl-[acp] => (3R)-3-Hydroxydodecanoyl-[acyl-carrier protein]. (3R)-3-Hydroxydodecanoyl-[acyl-carrier protein] + NADP+ <=> 3-Oxododecanoyl-[acp] + NADPH + H+ (R04964, EC 1.1.1.100). Catalysed by 3-oxoacyl-[acyl-carrier protein] reductase: fabG, RBH88_11210, RBH88_11305.
19) (3R)-3-Hydroxydodecanoyl-[acyl-carrier protein] => trans-Dodec-2-enoyl-[acp]. (3R)-3-Hydroxydodecanoyl-[acyl-carrier protein] <=> trans-Dodec-2-enoyl-[acp] + H2O (R04965, EC 4.2.1.59). Catalysed by 3-hydroxyacyl-[acyl-carrier-protein] dehydratase: fabZ.
20) trans-Dodec-2-enoyl-[acp] => Dodecanoyl-[acyl-carrier protein]. Dodecanoyl-[acyl-carrier protein] + NAD+ <=> trans-Dodec-2-enoyl-[acp] + NADH + H+ (R04724, EC 1.3.1.9). Catalysed by enoyl-[acyl-carrier protein] reductase II: fabK.
21) Dodecanoyl-[acyl-carrier protein] + Malonyl-[acyl-carrier protein] => 3-Oxotetradecanoyl-[acp]. Dodecanoyl-[acyl-carrier protein] + Malonyl-[acyl-carrier protein] <=> 3-Oxotetradecanoyl-[acp] + CO2 + Acyl-carrier protein (R04726, EC 2.3.1.179). Catalysed by 3-oxoacyl-[acyl-carrier-protein] synthase II: fabF.
22) 3-Oxotetradecanoyl-[acp] => (3R)-3-Hydroxytetradecanoyl-[acyl-carrier protein]. (3R)-3-Hydroxytetradecanoyl-[acyl-carrier protein] + NADP+ <=> 3-Oxotetradecanoyl-[acp] + NADPH + H+ (R04566, EC 1.1.1.100). Catalysed by 3-oxoacyl-[acyl-carrier protein] reductase: fabG, RBH88_11210, RBH88_11305.
23) (3R)-3-Hydroxytetradecanoyl-[acyl-carrier protein] => trans-Tetradec-2-enoyl-[acp]. (3R)-3-Hydroxytetradecanoyl-[acyl-carrier protein] <=> trans-Tetradec-2-enoyl-[acp] + H2O (R04568, EC 4.2.1.59). Catalysed by 3-hydroxyacyl-[acyl-carrier-protein] dehydratase: fabZ.
24) trans-Tetradec-2-enoyl-[acp] => Tetradecanoyl-[acp]. Tetradecanoyl-[acp] + NAD+ <=> trans-Tetradec-2-enoyl-[acp] + NADH + H+ (R04966, EC 1.3.1.9). Catalysed by enoyl-[acyl-carrier protein] reductase II: fabK.
25) Tetradecanoyl-[acp] + Malonyl-[acyl-carrier protein] => 3-Oxohexadecanoyl-[acp]. Tetradecanoyl-[acp] + Malonyl-[acyl-carrier protein] <=> 3-Oxohexadecanoyl-[acp] + CO2 + Acyl-carrier protein (R04968, EC 2.3.1.179). Catalysed by 3-oxoacyl-[acyl-carrier-protein] synthase II: fabF.
26) 3-Oxohexadecanoyl-[acp] => (3R)-3-Hydroxypalmitoyl-[acyl-carrier protein]. (3R)-3-Hydroxypalmitoyl-[acyl-carrier protein] + NADP+ <=> 3-Oxohexadecanoyl-[acp] + NADPH + H+ (R04543, EC 1.1.1.100). Catalysed by 3-oxoacyl-[acyl-carrier protein] reductase: fabG, RBH88_11210, RBH88_11305.
27) (3R)-3-Hydroxypalmitoyl-[acyl-carrier protein] => trans-Hexadec-2-enoyl-[acp]. (3R)-3-Hydroxypalmitoyl-[acyl-carrier protein] <=> trans-Hexadec-2-enoyl-[acp] + H2O (R04544, EC 4.2.1.59). Catalysed by 3-hydroxyacyl-[acyl-carrier-protein] dehydratase: fabZ.
28) trans-Hexadec-2-enoyl-[acp] => Hexadecanoyl-[acp]. Hexadecanoyl-[acp] + NAD+ <=> trans-Hexadec-2-enoyl-[acp] + NADH + H+ (R04969, EC 1.3.1.9). Catalysed by enoyl-[acyl-carrier protein] reductase II: fabK.

## Reaction sequence 2 (genes listed for only part of it)
1) Acetyl-CoA => Malonyl-CoA. Reaction R00742. No gene is listed for this step.
2) Malonyl-CoA => Malonyl-[acyl-carrier protein]. Malonyl-CoA + Acyl-carrier protein <=> CoA + Malonyl-[acyl-carrier protein] (R01626, EC 2.3.1.39). Catalysed by [acyl-carrier-protein] S-malonyltransferase: fabD (RBH88_04815).
3) From the substrate of step 1: Acetyl-CoA => Acetyl-[acyl-carrier protein]. Reaction R01624. No gene is listed for this step.
4) Acetyl-[acyl-carrier protein] + Malonyl-[acyl-carrier protein] => Acetoacetyl-[acp]. Reaction R04355 (fabF), as in step 1 of reaction sequence 1.
* Alternative to steps 3-4: Acetyl-CoA + Malonyl-[acyl-carrier protein] => Acetoacetyl-[acp]. Acetyl-CoA + Malonyl-[acyl-carrier protein] <=> Acetoacetyl-[acp] + CoA + CO2 (R10707, EC 2.3.1.180). Catalysed by 3-oxoacyl-[acyl-carrier-protein] synthase III: RBH88_04805.

## Further reactions
* 3-Oxohexanoyl-CoA <=> Butanoyl-CoA + Acetyl-CoA. Acetyl-CoA + Butanoyl-CoA <=> CoA + 3-Oxohexanoyl-CoA (R01177, EC 2.3.1.9). Catalysed by acetyl-CoA C-acetyltransferase: RBH88_04240.
* Acetoacetyl-CoA <=> Acetyl-CoA. 2 Acetyl-CoA <=> CoA + Acetoacetyl-CoA (R00238, EC 2.3.1.9). Catalysed by acetyl-CoA C-acetyltransferase: RBH88_04240.
* Hexadecanoic acid => Palmitoyl-CoA. ATP + Hexadecanoic acid + CoA <=> AMP + Palmitoyl-CoA + Diphosphate (R01280, EC 6.2.1.3). Catalysed by long-chain-fatty-acid---CoA ligase: RBH88_00305, RBH88_01545, RBH88_08695.
* Hexadecanoyl-[acp] => 3-Oxostearoyl-[acp]. Hexadecanoyl-[acp] + Malonyl-[acyl-carrier protein] <=> 3-Oxostearoyl-[acp] + Acyl-carrier protein + CO2 (R07762, EC 2.3.1.179). Catalysed by 3-oxoacyl-[acyl-carrier-protein] synthase II: fabF.
* 3-Oxostearoyl-[acp] => (3R)-3-Hydroxyoctadecanoyl-[acyl-carrier protein]. 3-Oxostearoyl-[acp] + NADPH + H+ <=> (3R)-3-Hydroxyoctadecanoyl-[acyl-carrier protein] + NADP+ (R07763, EC 1.1.1.100). Catalysed by 3-oxoacyl-[acyl-carrier protein] reductase: fabG, RBH88_11210, RBH88_11305.
* (3R)-3-Hydroxyoctadecanoyl-[acyl-carrier protein] => (2E)-Octadecenoyl-[acp]. (3R)-3-Hydroxyoctadecanoyl-[acyl-carrier protein] <=> (2E)-Octadecenoyl-[acp] + H2O (R07764, EC 2.3.1.-, 4.2.1.-). Catalysed by 3-hydroxyacyl-[acyl-carrier-protein] dehydratase: fabZ.
* (2E)-Octadecenoyl-[acp] => Octadecanoyl-[acyl-carrier protein]. (2E)-Octadecenoyl-[acp] + NADH + H+ <=> Octadecanoyl-[acyl-carrier protein] + NAD+ (R07765, EC 1.3.1.9). Catalysed by enoyl-[acyl-carrier protein] reductase II: fabK.

This pathway is Fatty acid metabolism - Aminobacterium sp. MB27-C1.
KEGG pathway amiz01212
Class: Pathway map

## Modules complete in this genome
* beta-Oxidation, acyl-CoA synthesis (M00086)
* Fatty acid biosynthesis, elongation (M00083)
